1263757.3 (emmamglass/PATHGENN): Fructose and mannose metabolism
Organism: Mycoplasmoides pneumoniae 54524
7 reactions and 10 genes.
The model file names no subsystems; reactions are grouped by the subsystem or pathway that their identifiers have in BiGG, VMH, KEGG or MetaCyc, so a group may be only a fragment of its pathway.
Identifiers like mpn:MPN651 are KEGG genes, often of other species, which seem to stand in for this genome's matching genes.

1. Protein-N(pai)-phosphohistidine:sugar N(pai)-phosphotransferase, EC 2.7.1.69
   D-Mannitol + Protein N-pros-phosphohistidine <-> 1-O-phosphonato-D-mannitol + Protein histidine  (cytosol)
   Genes: mpn:MPN651 or mpn:MPN653 or mhs:MOS_199 or dat:HRM2_08670

2. Protein-N(pai)-phosphohistidine:sugar N(pai)-phosphotransferase, EC 2.7.1.69
   D-Fructose + Protein N-pros-phosphohistidine <-> D-fructose-1-phosphate + Protein histidine  (cytosol)
   Genes: mpn:MPN078

3. D-Fructose 1-phosphate D-glyceraldehyde-3-phosphate-lyase, EC 4.1.2.13
   D-fructose-1-phosphate <-> D-Glyceraldehyde + Glycerone-phosphate  (cytosol)
   Genes: mpn:MPN025

4. Fructose-1-Phosphate Kinase, EC 2.7.1.56
   ATP + D-fructose-1-phosphate <-> ADP + H+ + D-fructose-1,6-bisphosphate  (cytosol)
   Genes: mpn:MPN079

5. D-Mannitol-1-Phosphate:Nad+ 5-Oxidoreductase, EC 1.1.1.140
   D-mannitol-1-phosphate + NAD <-> NADH + H+ + 6-O-phosphonato-beta-D-fructofuranose  (cytosol)
   Genes: mpn:MPN652

6. D-Mannose 6-phosphate 1,6-phosphomutase, EC 5.4.2.8
   D-Mannose1-phosphate <-> D-mannose-6-phosphate  (cytosol)
   Genes: mpn:MPN066

7. D-Allose-6-Phosphate Aldose-Ketose-Isomerase, EC 5.3.1.-
   D-Allose 6-phosphate <-> Allulose 6-phosphate  (cytosol)
   Genes: mpn:MPN595

Genes: mpn:MPN651, mpn:MPN653, mhs:MOS_199, dat:HRM2_08670, mpn:MPN652, mpn:MPN025, mpn:MPN079, mpn:MPN066, mpn:MPN078, mpn:MPN595